One subsystem of AGORA2 Ruminiclostridium thermocellum AD2, a genome-scale metabolic model of Ruminiclostridium thermocellum AD2, version 2.01: 5 reactions and 8 genes.

1. D-Fructose 1-Phosphate D-Glyceraldehyde-3-Phosphate-Lyase, EC 4.1.2.13
   D-Fructose 1-phosphate <-> Dihydroxyacetone phosphate + D-Glyceraldehyde  (cytosol)
   Genes: AD2_RS09510

2. Hexokinase (D-Fructose:ATP), EC 2.7.1.1, 2.7.1.4
   ATP + D-Fructose -> ADP + D-Fructose 6-phosphate + proton  (cytosol)
   Genes: AD2_RS09295

3. Mannose-6-Phosphate Isomerase, EC 5.3.1.8
   D-Mannose 6-phosphate <-> D-Fructose 6-phosphate  (cytosol)
   Genes: AD2_RS03465 or AD2_RS00460

4. mannose-1-phosphate guanylyltransferase, EC 2.7.7.13
   GTP + proton + D-Mannose 1-phosphate -> GDP-alpha-D-mannose(2-) + Diphosphate  (cytosol)
   Genes: AD2_RS05770 or AD2_RS13315 or AD2_RS03450

5. Phosphomannomutase, EC 5.4.2.8
   D-Mannose 1-phosphate <-> D-Mannose 6-phosphate  (cytosol)
   Genes: AD2_RS03450 or AD2_RS05080 or AD2_RS13315 or AD2_RS05770

Subsystem: Fructose and mannose metabolism